Anaplerotic Reactions in an organism or community that the file does not name
Subsystem of 230_or_mb1_mdr_rdr_dp_mb2_lib_bz_fix (JorgeAEP/JorgeEspejel_MasterThesis), a genome-scale metabolic model of an organism or community that the file does not name. It holds 7 reactions and 9 genes.
The model file names no subsystems; reactions are grouped by the subsystem or pathway that their identifiers have in BiGG, VMH, KEGG or MetaCyc, so a group may be only a fragment of its pathway.

1. Isocitrate lyase, EC 4.1.3.1
   Isocitrate => Glyoxylate + Succinate  (cytosol)
   Genes: OLAFBI_03812
   Rhea 13245, 13246; KEGG R00479; MetaNetX MNXR100789

2. Malate synthase, EC 2.3.3.9
   Acetyl-CoA + Glyoxylate + H2O => CoA + H+ + L-Malate  (cytosol)
   Genes: OLAFBI_03811
   Rhea 18181, 18182; KEGG R00472; MetaNetX MNXR101347

3. Malic enzyme (NADP), EC 1.1.1.40
   L-Malate + NADP+ => CO2 + NADPH + Pyruvate  (cytosol)
   Genes: OLAFBI_03714
   Rhea 18253, 18254; KEGG R00216; MetaNetX MNXR101443

4. Inorganic diphosphatase, EC 3.6.1.1
   H2O + Diphosphate => H+ + 2 Phosphate  (cytosol)
   Genes: OLAFBI_01473 or OLAFBI_03480 or OLAFBI_03524 or OLAFBI_03525
   Rhea 24576, 24577; KEGG R00004; MetaNetX MNXR100808

5. Inorganic triphosphatase, EC 3.6.1.25
   H2O + Inorganic triphosphate => H+ + Phosphate + Diphosphate  (cytosol)
   Genes: OLAFBI_01473 or OLAFBI_03480
   Rhea 14157, 14158; KEGG R00138; MetaNetX MNXR103069

6. Phosphoenolpyruvate carboxylase, EC 4.1.1.31
   CO2 + H2O + Phosphoenolpyruvate => H+ + Oxaloacetate + Phosphate  (cytosol)
   Genes: OLAFBI_00675
   Rhea 23072, 23073; KEGG R00345; MetaNetX MNXR103096

7. Phosphoenolpyruvate carboxykinase, EC 4.1.1.49
   ATP + Oxaloacetate => ADP + CO2 + Phosphoenolpyruvate  (cytosol)
   Genes: OLAFBI_03408
   Rhea 18617, 18618; KEGG R00341; MetaNetX MNXR103099

Genes: OLAFBI_03812, OLAFBI_03811, OLAFBI_03714, OLAFBI_01473, OLAFBI_03480, OLAFBI_03524, OLAFBI_03525, OLAFBI_00675, OLAFBI_03408